Reactions with no subsystem in Escherichia coli (genome 562.55296) (part 4 of 4)
Subsystem of BiGGr 562_55296, a genome-scale metabolic model of Escherichia coli (genome 562.55296). It holds 581 reactions and 261 genes.

reaction | equation | compartment | EC | gene rule | PMID
__Ecoli_panGEMs__PLIPA1G181pp: Phospholipase A1 (phosphatidylglycerol, n-C18:1) (periplasm) | H2O + Phosphatidylglycerol (dioctadec-11-enoyl, n-C18:1) => 2-Acyl-sn-glycero-3-phosphoglycerol (n-C18:1) + hydron + oleate | periplasm | - | HPMMEPBK_03104 | -
__Ecoli_panGEMs__PLIPA2G181pp: Phospholipase A2 (phosphatidylglycerol, n-C18:1) (periplasm) | H2O + Phosphatidylglycerol (dioctadec-11-enoyl, n-C18:1) => 1-Acyl-sn-glycero-3-phosphoglycerol (n-C18:1) + hydron + oleate | periplasm | - | HPMMEPBK_03104 | -
__Ecoli_panGEMs__LPLIPAL1G181pp: Lysophospholipase L1 (2-acylglycerophosphoglycerol, n-C18:1) (periplasm) | 1-Acyl-sn-glycero-3-phosphoglycerol (n-C18:1) + H2O => sn-glycero-3-phosphoglycerol(1-) + hydron + oleate | periplasm | - | HPMMEPBK_04208 | -
__Ecoli_panGEMs__CLPNS120pp: Cardiolipin synthase (periplasmic, n-C12:0) | 2 Phosphatidylglycerol (didodecanoyl, n-C12:0) <=> Cardiolipin (tetradodecanoyl, n-C12:0) + glycerol | periplasm | - | HPMMEPBK_04489 or HPMMEPBK_00333 | -
__Ecoli_panGEMs__CLPNH120pp: Cardiolipin hydrolase (periplasm, n-C12:0) | Cardiolipin (tetradodecanoyl, n-C12:0) + H2O => hydron + 1,2-didodecanoyl-sn-glycerol 3-phosphate + Phosphatidylglycerol (didodecanoyl, n-C12:0) | periplasm | - | - | -
__Ecoli_panGEMs__PAPA120pp: Phosphatidate phosphatase (periplasmic, n-C12:0) | H2O + 1,2-didodecanoyl-sn-glycerol 3-phosphate => 1,2-dilauroyl-sn-glycerol + phosphate | periplasm | - | HPMMEPBK_00364 | -
__Ecoli_panGEMs__PLIPA2A120pp: Phospholipase A2 (phosphatidate, n-C12:0) (periplasm) | H2O + 1,2-didodecanoyl-sn-glycerol 3-phosphate => 1-lauroyl-sn-glycerol 3-phosphate(2-) + dodecanoate + hydron | periplasm | - | HPMMEPBK_03104 | -
__Ecoli_panGEMs__PLIPA1A120pp: Phospholipase A1 (phosphatidate, n-C12:0) (periplasm) | H2O + 1,2-didodecanoyl-sn-glycerol 3-phosphate => 2-dodecanoyl-sn-glycerol 3-phosphate + dodecanoate | periplasm | - | HPMMEPBK_03104 | -
__Ecoli_panGEMs__PLIPA1G120pp: Phospholipase A1 (phosphatidylglycerol, n-C12:0) (periplasm) | H2O + Phosphatidylglycerol (didodecanoyl, n-C12:0) => 2-Acyl-sn-glycero-3-phosphoglycerol (n-C12:0) + dodecanoate + hydron | periplasm | - | HPMMEPBK_03104 | -
__Ecoli_panGEMs__PLIPA2G120pp: Phospholipase A2 (phosphatidylglycerol, n-C12:0) (periplasm) | H2O + Phosphatidylglycerol (didodecanoyl, n-C12:0) => 1-Acyl-sn-glycero-3-phosphoglycerol (n-C12:0) + dodecanoate + hydron | periplasm | - | HPMMEPBK_03104 | -
__Ecoli_panGEMs__LPLIPAL1G120pp: Lysophospholipase L1 (2-acylglycerophosphoglycerol, n-C12:0) (periplasm) | 1-Acyl-sn-glycero-3-phosphoglycerol (n-C12:0) + H2O => dodecanoate + sn-glycero-3-phosphoglycerol(1-) + hydron | periplasm | - | HPMMEPBK_04208 | -
__Ecoli_panGEMs__CLPNS160pp: Cardiolipin synthase (periplasmic, n-C16:0) | 2 Phosphatidylglycerol (dihexadecanoyl, n-C16:0) <=> Cardiolipin (tetrahexadecanoyl, n-C16:0) + glycerol | periplasm | - | HPMMEPBK_04489 or HPMMEPBK_00333 | -
__Ecoli_panGEMs__CLPNH160pp: Cardiolipin hydrolase (periplasm, n-C16:0) | Cardiolipin (tetrahexadecanoyl, n-C16:0) + H2O => hydron + 1,2-dihexadecanoyl-sn-glycerol-3-phosphate(2-) + Phosphatidylglycerol (dihexadecanoyl, n-C16:0) | periplasm | - | - | -
__Ecoli_panGEMs__ALPATG160pp: Apolipoprotein N-acyltransferase (phosphatidylglycerol, periplasm) | Applipoprotein + Phosphatidylglycerol (dihexadecanoyl, n-C16:0) => 2-Acyl-sn-glycero-3-phosphoglycerol (n-C16:0) + Lipoprotein | periplasm | - | HPMMEPBK_00776 and HPMMEPBK_04354 | -
__Ecoli_panGEMs__PLIPA2G160pp: Phospholipase A2 (phosphatidylglycerol, n-C16:0) (periplasm) | H2O + Phosphatidylglycerol (dihexadecanoyl, n-C16:0) => 1-hexadecanoyl-sn-glycero-3-phospho-(1'-sn-glycerol)(1-) + hydron + hexadecanoate | periplasm | - | HPMMEPBK_03104 | -
__Ecoli_panGEMs__PLIPA1G160pp: Phospholipase A1 (phosphatidylglycerol, n-C16:0) (periplasm) | H2O + Phosphatidylglycerol (dihexadecanoyl, n-C16:0) => 2-Acyl-sn-glycero-3-phosphoglycerol (n-C16:0) + hydron + hexadecanoate | periplasm | - | HPMMEPBK_03104 | -
__Ecoli_panGEMs__PLIPA1A160pp: Phospholipase A1 (phosphatidate, n-C16:0) (periplasm) | H2O + 1,2-dihexadecanoyl-sn-glycerol-3-phosphate(2-) => 2-hexadecanoyl-sn-glycerol 3-phosphate + hexadecanoate | periplasm | - | HPMMEPBK_03104 | -
__Ecoli_panGEMs__CLPNS161pp: Cardiolipin synthase (periplasmic, n-C16:1) | 2 Phosphatidylglycerol (dihexadec-9-enoyl, n-C16:1) <=> Cardiolipin (tetrahexadec-9-enoyl, n-C16:1) + glycerol | periplasm | - | HPMMEPBK_00333 or HPMMEPBK_04489 | -
__Ecoli_panGEMs__CLPNH161pp: Cardiolipin hydrolase (periplasm, n-C16:1) | Cardiolipin (tetrahexadec-9-enoyl, n-C16:1) + H2O => hydron + 1,2-dihexadec-9-enoyl-sn-glycerol 3-phosphate + Phosphatidylglycerol (dihexadec-9-enoyl, n-C16:1) | periplasm | - | - | -
__Ecoli_panGEMs__PAPA161pp: Phosphatidate phosphatase (periplasmic, n-C16:1) | H2O + 1,2-dihexadec-9-enoyl-sn-glycerol 3-phosphate => 1,2-di-palmitoleoyl-2-sn-glycerol + phosphate | periplasm | - | HPMMEPBK_00364 | -
__Ecoli_panGEMs__PLIPA2A161pp: Phospholipase A2 (phosphatidate, n-C16:1) (periplasm) | H2O + 1,2-dihexadec-9-enoyl-sn-glycerol 3-phosphate => 1-hexadec-9-enoyl-sn-glycerol 3-phosphate + hydron + palmitoleate | periplasm | - | HPMMEPBK_03104 | -
__Ecoli_panGEMs__LPLIPAL1A161pp: Lysophospholipase L1 (2-acylglycerophosphotidate, n-C16:1) (periplasm) | 1-hexadec-9-enoyl-sn-glycerol 3-phosphate + H2O => sn-glycerol 3-phosphate(2-) + hydron + palmitoleate | periplasm | - | HPMMEPBK_04208 | -
__Ecoli_panGEMs__PLIPA1A161pp: Phospholipase A1 (phosphatidate, n-C16:1) (periplasm) | H2O + 1,2-dihexadec-9-enoyl-sn-glycerol 3-phosphate => 2-hexadec-9-enoyl-sn-glycerol 3-phosphate + palmitoleate | periplasm | - | HPMMEPBK_03104 | -
__Ecoli_panGEMs__PLIPA1G161pp: Phospholipase A1 (phosphatidylglycerol, n-C16:1) (periplasm) | H2O + Phosphatidylglycerol (dihexadec-9-enoyl, n-C16:1) => 2-Acyl-sn-glycero-3-phosphoglycerol (n-C16:1) + hydron + palmitoleate | periplasm | - | HPMMEPBK_03104 | -
__Ecoli_panGEMs__PLIPA2G161pp: Phospholipase A2 (phosphatidylglycerol, n-C16:1) (periplasm) | H2O + Phosphatidylglycerol (dihexadec-9-enoyl, n-C16:1) => 1-Acyl-sn-glycero-3-phosphoglycerol (n-C16:1) + hydron + palmitoleate | periplasm | - | HPMMEPBK_03104 | -
__Ecoli_panGEMs__LPLIPAL1G161pp: Lysophospholipase L1 (2-acylglycerophosphoglycerol, n-C16:1) (periplasm) | 1-Acyl-sn-glycero-3-phosphoglycerol (n-C16:1) + H2O => sn-glycero-3-phosphoglycerol(1-) + hydron + palmitoleate | periplasm | - | HPMMEPBK_04208 | -
__Ecoli_panGEMs__CLPNS141pp: Cardiolipin synthase (periplasmic, n-C14:1) | 2 Phosphatidylglycerol (ditetradec-7-enoyl, n-C14:1) <=> Cardiolipin (tetratetradec-7-enoyl, n-C14:1) + glycerol | periplasm | - | HPMMEPBK_00333 or HPMMEPBK_04489 | -
__Ecoli_panGEMs__CLPNH141pp: Cardiolipin hydrolase (periplasm, n-C14:1) | Cardiolipin (tetratetradec-7-enoyl, n-C14:1) + H2O => hydron + 1,2-ditetradec-7-enoyl-sn-glycerol 3-phosphate + Phosphatidylglycerol (ditetradec-7-enoyl, n-C14:1) | periplasm | - | - | -
__Ecoli_panGEMs__PAPA141pp: Phosphatidate phosphatase (periplasmic, n-C14:1) | H2O + 1,2-ditetradec-7-enoyl-sn-glycerol 3-phosphate => 1,2-di-(7Z-tetradecenoyl)-sn-glycerol + phosphate | periplasm | - | HPMMEPBK_00364 | -
__Ecoli_panGEMs__PLIPA2A141pp: Phospholipase A2 (phosphatidate, n-C14:1) (periplasm) | H2O + 1,2-ditetradec-7-enoyl-sn-glycerol 3-phosphate => 1-tetradec-7-enoyl-sn-glycerol 3-phosphate + hydron + myristoleate | periplasm | - | HPMMEPBK_03104 | -
__Ecoli_panGEMs__LPLIPAL1A141pp: Lysophospholipase L1 (2-acylglycerophosphotidate, n-C14:1) (periplasm) | 1-tetradec-7-enoyl-sn-glycerol 3-phosphate + H2O => sn-glycerol 3-phosphate(2-) + hydron + myristoleate | periplasm | - | HPMMEPBK_04208 | -
__Ecoli_panGEMs__PLIPA1A141pp: Phospholipase A1 (phosphatidate, n-C14:1) (periplasm) | H2O + 1,2-ditetradec-7-enoyl-sn-glycerol 3-phosphate => 2-tetradec-7-enoyl-sn-glycerol 3-phosphate + myristoleate | periplasm | - | HPMMEPBK_03104 | -
__Ecoli_panGEMs__PLIPA1G141pp: Phospholipase A1 (phosphatidylglycerol, n-C14:1) (periplasm) | H2O + Phosphatidylglycerol (ditetradec-7-enoyl, n-C14:1) => 2-Acyl-sn-glycero-3-phosphoglycerol (n-C14:1) + hydron + myristoleate | periplasm | - | HPMMEPBK_03104 | -
__Ecoli_panGEMs__PLIPA2G141pp: Phospholipase A2 (phosphatidylglycerol, n-C14:1) (periplasm) | H2O + Phosphatidylglycerol (ditetradec-7-enoyl, n-C14:1) => 1-Acyl-sn-glycero-3-phosphoglycerol (n-C14:1) + hydron + myristoleate | periplasm | - | HPMMEPBK_03104 | -
__Ecoli_panGEMs__LPLIPAL1G141pp: Lysophospholipase L1 (2-acylglycerophosphoglycerol, n-C14:1) (periplasm) | 1-Acyl-sn-glycero-3-phosphoglycerol (n-C14:1) + H2O => sn-glycero-3-phosphoglycerol(1-) + hydron + myristoleate | periplasm | - | HPMMEPBK_04208 | -
__Ecoli_panGEMs__PGPP141pp: Phosphatidylglycerol phosphate phosphatase (periplasm, n-C14:1) | H2O + Phosphatidylglycerophosphate (ditetradec-7-enoyl, n-C14:1) => Phosphatidylglycerol (ditetradec-7-enoyl, n-C14:1) + phosphate | periplasm | - | HPMMEPBK_04130 or HPMMEPBK_00364 | -
__Ecoli_panGEMs__PGPP160pp: Phosphatidylglycerol phosphate phosphatase (periplasm, n-C16:0) | H2O + Phosphatidylglycerophosphate (dihexadecanoyl, n-C16:0) => Phosphatidylglycerol (dihexadecanoyl, n-C16:0) + phosphate | periplasm | - | HPMMEPBK_04130 or HPMMEPBK_00364 | -
__Ecoli_panGEMs__PGPP180pp: Phosphatidylglycerol phosphate phosphatase (periplasm, n-C18:0) | H2O + Phosphatidylglycerophosphate (dioctadecanoyl, n-C18:0) => Phosphatidylglycerol (dioctadecanoyl, n-C18:0) + phosphate | periplasm | - | HPMMEPBK_04130 or HPMMEPBK_00364 | -
__Ecoli_panGEMs__LPLIPAL2A141: Lysophospholipase L2 (2-acylglycerophosphotidate, n-C14:1) | 2-tetradec-7-enoyl-sn-glycerol 3-phosphate + H2O => sn-glycerol 3-phosphate(2-) + 2 hydron + myristoleate | cytosol | - | HPMMEPBK_03108 | -
__Ecoli_panGEMs__PGSA160: Phosphatidylglycerol synthase (n-C16:0) | CDP-dipalmitoyl-sn-glycerol(2-) + sn-glycerol 3-phosphate(2-) => cytidine 5'-monophosphate(2-) + hydron + Phosphatidylglycerophosphate (dihexadecanoyl, n-C16:0) | cytosol | - | HPMMEPBK_01012 | -
__Ecoli_panGEMs__PGPP160: Phosphatidylglycerol phosphate phosphatase (n-C16:0) | H2O + Phosphatidylglycerophosphate (dihexadecanoyl, n-C16:0) => Phosphatidylglycerol (dihexadecanoyl, n-C16:0) + phosphate | cytosol | - | HPMMEPBK_04130 or HPMMEPBK_00364 | -
__Ecoli_panGEMs__MCTP1App: Murein crosslinking transpeptidase 1A:(A2pm->D-ala) (periplasm) | Two linked disacharide pentapeptide murein units (uncrosslinked, middle of chain) => D-alanine + Two disacharide linked murein units, pentapeptide crosslinked tetrapeptide (A2pm->D-ala) (middle of chain) | periplasm | - | (HPMMEPBK_04333 and HPMMEPBK_03809 and HPMMEPBK_02672) or (HPMMEPBK_04333 and HPMMEPBK_03809 and HPMMEPBK_03872) | -
__Ecoli_panGEMs__MDDCP1pp: Murein D,D-carboxypeptidase (murein5px4p) (periplasm) | H2O + Two disacharide linked murein units, pentapeptide crosslinked tetrapeptide (A2pm->D-ala) (middle of chain) => D-alanine + Two disacharide linked murein units, tetrapeptide corsslinked tetrapeptide (A2pm->D-ala) (middle of chain) | periplasm | - | HPMMEPBK_04330 or HPMMEPBK_02438 or HPMMEPBK_04540 or HPMMEPBK_01131 or HPMMEPBK_04088 or HPMMEPBK_01591 | -
__Ecoli_panGEMs__MDDEP1pp: Murein D,D-endopeptidase (murein4px4p) (periplasm) | H2O + Two disacharide linked murein units, tetrapeptide corsslinked tetrapeptide (A2pm->D-ala) (middle of chain) => Two linked disacharide tetrapeptide murein units (uncrosslinked, middle of chain) | periplasm | - | HPMMEPBK_02438 or HPMMEPBK_01444 or HPMMEPBK_01252 or HPMMEPBK_00753 or HPMMEPBK_00959 or HPMMEPBK_01293 or HPMMEPBK_04088 | -
__Ecoli_panGEMs__MLTGY1pp: Murein lytic transglycosylase (murein4p4p) (periplasm) | Two linked disacharide tetrapeptide murein units (uncrosslinked, middle of chain) => 2 N-Acetyl-D-glucosamine(anhydrous)N-Acetylmuramyl-tetrapeptide | periplasm | - | HPMMEPBK_02179 or HPMMEPBK_03718 or HPMMEPBK_01997 or HPMMEPBK_01876 or HPMMEPBK_00275 or HPMMEPBK_01714 or HPMMEPBK_03935 or HPMMEPBK_00200 | -
__Ecoli_panGEMs__AGM4PApp: N-Acetyl-D-glucosamine(anhydrous)N-Acetylmuramyl-tetrapeptide amidase (periplasm) | N-Acetyl-D-glucosamine(anhydrous)N-Acetylmuramyl-tetrapeptide + H2O => L-alanine-D-glutamate-meso-2,6-diaminoheptanedioate-D-alanine + N-Acetyl-D-glucosamine(anhydrous)N-Acetylmuramic acid | periplasm | - | HPMMEPBK_02001 or HPMMEPBK_03510 or HPMMEPBK_01596 or HPMMEPBK_04591 | -
__Ecoli_panGEMs__4PCPpp: Tetrapeptide L,D-carboxypeptidase (periplasm) | L-alanine-D-glutamate-meso-2,6-diaminoheptanedioate-D-alanine + H2O => L-alanine-D-glutamate-meso-2,6-diaminoheptanedioate + D-alanine | periplasm | - | HPMMEPBK_01293 | -
__Ecoli_panGEMs__AGM4PCPpp: N-Acetyl-D-glucosamine(anhydrous)N-Acetylmuramyl-tetrapeptide L,D-carboxypeptidase (periplasmic) | N-Acetyl-D-glucosamine(anhydrous)N-Acetylmuramyl-tetrapeptide + H2O => D-alanine + N-Acetyl-D-glucosamine(anhydrous)N-Acetylmuramyl-tripeptide | periplasm | - | HPMMEPBK_01293 | -
__Ecoli_panGEMs__AGM3PApp: N-Acetyl-D-glucosamine(anhydrous)N-Acetylmuramyl-tripeptide amidase (periplasm) | N-Acetyl-D-glucosamine(anhydrous)N-Acetylmuramyl-tripeptide + H2O => L-alanine-D-glutamate-meso-2,6-diaminoheptanedioate + N-Acetyl-D-glucosamine(anhydrous)N-Acetylmuramic acid | periplasm | - | HPMMEPBK_03510 or HPMMEPBK_01596 or HPMMEPBK_02001 or HPMMEPBK_04591 | -
__Ecoli_panGEMs__MLDCP1Bpp: Murein L,D-carboxypeptidase (murein4p4p) (periplasm) | H2O + Two linked disacharide tetrapeptide murein units (uncrosslinked, middle of chain) => D-alanine + Two linked disacharide tetrapeptide and tripeptide murein units (uncrosslinked, middle of chain) | periplasm | - | HPMMEPBK_00032 or HPMMEPBK_01089 or HPMMEPBK_00216 or HPMMEPBK_00777 or HPMMEPBK_04519 | -
__Ecoli_panGEMs__MLDCP2Bpp: Murein L,D-carboxypeptidase (murein4p3p) (periplasm) | H2O + Two linked disacharide tetrapeptide and tripeptide murein units (uncrosslinked, middle of chain) => D-alanine + Two linked disacharide tripeptide murein units (uncrosslinked, middle of chain) | periplasm | - | HPMMEPBK_00216 or HPMMEPBK_04519 or HPMMEPBK_01089 or HPMMEPBK_00777 or HPMMEPBK_00032 | -
__Ecoli_panGEMs__MLTGY3pp: Murein lytic transglycosylase (murein3p3p) (periplasm) | Two linked disacharide tripeptide murein units (uncrosslinked, middle of chain) => 2 N-Acetyl-D-glucosamine(anhydrous)N-Acetylmuramyl-tripeptide | periplasm | - | HPMMEPBK_03718 or HPMMEPBK_01997 or HPMMEPBK_01876 or HPMMEPBK_00275 or HPMMEPBK_02179 or HPMMEPBK_01714 or HPMMEPBK_03935 or HPMMEPBK_00200 | -
__Ecoli_panGEMs__MLTGY2pp: Murein lytic transglycosylase (murein4p3p) (periplasm) | Two linked disacharide tetrapeptide and tripeptide murein units (uncrosslinked, middle of chain) => N-Acetyl-D-glucosamine(anhydrous)N-Acetylmuramyl-tripeptide + N-Acetyl-D-glucosamine(anhydrous)N-Acetylmuramyl-tetrapeptide | periplasm | - | HPMMEPBK_02179 or HPMMEPBK_03718 or HPMMEPBK_01997 or HPMMEPBK_01876 or HPMMEPBK_00275 or HPMMEPBK_01714 or HPMMEPBK_03935 or HPMMEPBK_00200 | -
__Ecoli_panGEMs__MLDCP1App: Murein L,D-carboxypeptidase (murein5px4p) (periplasm) | H2O + Two disacharide linked murein units, pentapeptide crosslinked tetrapeptide (A2pm->D-ala) (middle of chain) => D-alanyl-D-alanine zwitterion + Two disacharide linked murein units, tripeptide crosslinked tetrapeptide (A2pm->D-ala) (middle of chain) | periplasm | - | HPMMEPBK_00032 or HPMMEPBK_01089 or HPMMEPBK_00216 or HPMMEPBK_00777 or HPMMEPBK_04519 | -
__Ecoli_panGEMs__MDDEP2pp: Murein D,D-endopeptidase (murein3px4p) (periplasm) | H2O + Two disacharide linked murein units, tripeptide crosslinked tetrapeptide (A2pm->D-ala) (middle of chain) => Two linked disacharide tetrapeptide and tripeptide murein units (uncrosslinked, middle of chain) | periplasm | - | HPMMEPBK_02438 or HPMMEPBK_01444 or HPMMEPBK_01252 or HPMMEPBK_00753 or HPMMEPBK_00959 or HPMMEPBK_01293 or HPMMEPBK_04088 | -
__Ecoli_panGEMs__MDDEP3pp: Murein D,D-endopeptidase (murein5px4p) (periplasm) | H2O + Two disacharide linked murein units, pentapeptide crosslinked tetrapeptide (A2pm->D-ala) (middle of chain) => Two linked disacharide pentapeptide and tetrapeptide murein units (uncrosslinked, middle of chain) | periplasm | - | HPMMEPBK_02438 or HPMMEPBK_01444 or HPMMEPBK_01252 or HPMMEPBK_01293 or HPMMEPBK_04088 or HPMMEPBK_00753 or HPMMEPBK_00959 | -
__Ecoli_panGEMs__MDDCP4pp: Murein D,D-carboxypeptidase (murein5p4p) (periplasm) | H2O + Two linked disacharide pentapeptide and tetrapeptide murein units (uncrosslinked, middle of chain) => D-alanine + Two linked disacharide tetrapeptide murein units (uncrosslinked, middle of chain) | periplasm | - | HPMMEPBK_04330 or HPMMEPBK_02438 or HPMMEPBK_04540 or HPMMEPBK_01131 or HPMMEPBK_01591 or HPMMEPBK_04088 | -
__Ecoli_panGEMs__MCTP2App: Murein crosslinking transpeptidase 1A:(A2pm->D-ala) (periplasm) | Three linked disacharide pentapeptide murein units (uncrosslinked, middle of chain) => 2 D-alanine + Three disacharide linked murein units (pentapeptide crosslinked tetrapeptide (A2pm->D-ala) tetrapeptide corsslinked tetrapeptide (A2pm->D-ala)) (middle of chain) | periplasm | - | (HPMMEPBK_04333 and HPMMEPBK_03809 and HPMMEPBK_02672) or (HPMMEPBK_04333 and HPMMEPBK_03809 and HPMMEPBK_03872) | -
__Ecoli_panGEMs__MDDCP2pp: Murein D,D-carboxypeptidase (murein5px4px4p) (periplasm) | H2O + Three disacharide linked murein units (pentapeptide crosslinked tetrapeptide (A2pm->D-ala) tetrapeptide corsslinked tetrapeptide (A2pm->D-ala)) (middle of chain) => D-alanine + Three disacharide linked murein units (tetrapeptide crosslinked tetrapeptide (A2pm->D-ala) & tetrapeptide corsslinked tetrapeptide (A2pm->D-ala)) (middle of chain) | periplasm | - | HPMMEPBK_04330 or HPMMEPBK_02438 or HPMMEPBK_04540 or HPMMEPBK_01131 or HPMMEPBK_01591 or HPMMEPBK_04088 | -
__Ecoli_panGEMs__MDDEP4pp: Murein D,D-endopeptidase (murein4px4px4p) (periplasm) | H2O + Three disacharide linked murein units (tetrapeptide crosslinked tetrapeptide (A2pm->D-ala) & tetrapeptide corsslinked tetrapeptide (A2pm->D-ala)) (middle of chain) => Three disacharide linked murein units (tetrapeptide crosslinked tetrapeptide (A2pm->D-ala), one uncrosslinked tetrapaptide) (middle of chain) | periplasm | - | HPMMEPBK_02438 or HPMMEPBK_01444 or HPMMEPBK_01252 or HPMMEPBK_04088 or HPMMEPBK_01293 or HPMMEPBK_00753 or HPMMEPBK_00959 | -
__Ecoli_panGEMs__MLTGY4pp: Murein lytic transglycosylase (murein4px4p4p) (periplasm) | Three disacharide linked murein units (tetrapeptide crosslinked tetrapeptide (A2pm->D-ala), one uncrosslinked tetrapaptide) (middle of chain) => N-Acetyl-D-glucosamine(anhydrous)N-Acetylmuramyl-tetrapeptide + Two disacharide linked murein units, tetrapeptide corsslinked tetrapeptide (A2pm->D-ala) (middle of chain) | periplasm | - | HPMMEPBK_03718 or HPMMEPBK_01997 or HPMMEPBK_01876 or HPMMEPBK_00275 or HPMMEPBK_02179 or HPMMEPBK_01714 or HPMMEPBK_03935 or HPMMEPBK_00200 | -
__Ecoli_panGEMs__MCTP1Bpp: Murein crosslinking transpeptidase 1B:(A2pm->A2pm) (periplasm) | Two linked disacharide pentapeptide murein units (uncrosslinked, middle of chain) => D-alanyl-D-alanine zwitterion + Two disacharide linked murein units, pentapeptide corsslinked tripeptide (A2pm->A2pm) (middle of chain) | periplasm | - | HPMMEPBK_00777 or HPMMEPBK_00032 | -
__Ecoli_panGEMs__MLDCP3App: Murein L,D-carboxypeptidase (murein5px3p) (periplasm) | H2O + Two disacharide linked murein units, pentapeptide corsslinked tripeptide (A2pm->A2pm) (middle of chain) => D-alanyl-D-alanine zwitterion + Two disacharide linked murein units, tripeptide crosslinked tripeptide (A2pm->A2pm) (middle of chain) | periplasm | - | HPMMEPBK_00032 or HPMMEPBK_01089 or HPMMEPBK_00216 or HPMMEPBK_00777 or HPMMEPBK_04519 | -
__Ecoli_panGEMs__MLDEP1pp: Murein L,D-endopeptidase (murein3px3p) (periplasm) | H2O + Two disacharide linked murein units, tripeptide crosslinked tripeptide (A2pm->A2pm) (middle of chain) => Two linked disacharide tripeptide murein units (uncrosslinked, middle of chain) | periplasm | - | HPMMEPBK_01444 | -
__Ecoli_panGEMs__MLDEP2pp: Murein L,D-endopeptidase (murein5px3p) (periplasm) | H2O + Two disacharide linked murein units, pentapeptide corsslinked tripeptide (A2pm->A2pm) (middle of chain) => Two linked disacharide pentapeptide and tripeptide murein units (uncrosslinked, middle of chain) | periplasm | - | HPMMEPBK_01444 | -
__Ecoli_panGEMs__MDDCP5pp: Murein D,D-carboxypeptidase (murein5p3p) (periplasm) | H2O + Two linked disacharide pentapeptide and tripeptide murein units (uncrosslinked, middle of chain) => D-alanine + Two linked disacharide tetrapeptide and tripeptide murein units (uncrosslinked, middle of chain) | periplasm | - | HPMMEPBK_04330 or HPMMEPBK_02438 or HPMMEPBK_04540 or HPMMEPBK_01131 or HPMMEPBK_01591 or HPMMEPBK_04088 | -
__Ecoli_panGEMs__DSBCGT: DsbC:glutathione thiotransferase | Protein disulfide isomerase II (oxidized) + 2 glutathionate(1-) => Protein disulfide isomerase II (reduced) + glutathione disulfide(2-) | periplasm | - | HPMMEPBK_02112 | -
__Ecoli_panGEMs__DSBGGT: DsbG:glutathione thiotransferase | Periplasmic disulfide isomerase/thiol-disulphide oxidase (oxidized) + 2 glutathionate(1-) => Periplasmic disulfide isomerase/thiol-disulphide oxidase (reduced) + glutathione disulfide(2-) | periplasm | - | HPMMEPBK_04303 | -
__Ecoli_panGEMs__PLIPA2E141pp: Phospholipase A2 (phosphatidylethanolamine, n-C14:1) (periplasm) | H2O + Phosphatidylethanolamine (ditetradec-7-enoyl, n-C14:1) => 1-Acyl-sn-glycero-3-phosphoethanolamine (n-C14:1) + hydron + myristoleate | periplasm | - | HPMMEPBK_03104 | -
__Ecoli_panGEMs__LPLIPAL1E141pp: Lysophospholipase L1 (2-acylglycerophosphoethanolamine, n-C14:1) (periplasm) | 1-Acyl-sn-glycero-3-phosphoethanolamine (n-C14:1) + H2O => glycerophosphatidylethanolamine + hydron + myristoleate | periplasm | - | HPMMEPBK_04208 | -
__Ecoli_panGEMs__PLIPA2E181pp: Phospholipase A2 (phosphatidylethanolamine, n-C18:1) (periplasm) | H2O + Phosphatidylethanolamine (dioctadec-11-enoyl, n-C18:1) => 1-Acyl-sn-glycero-3-phosphoethanolamine (n-C18:1) + hydron + oleate | periplasm | - | HPMMEPBK_03104 | -
__Ecoli_panGEMs__LPLIPAL1E181pp: Lysophospholipase L1 (2-acylglycerophosphoethanolamine, n-C18:1) (periplasm) | 1-Acyl-sn-glycero-3-phosphoethanolamine (n-C18:1) + H2O => glycerophosphatidylethanolamine + hydron + oleate | periplasm | - | HPMMEPBK_04208 | -
__Ecoli_panGEMs__PLIPA2E140pp: Phospholipase A2 (phosphatidylethanolamine, n-C14:0) (periplasm) | H2O + Phosphatidylethanolamine (ditetradecanoyl, n-C14:0) => 1-myristoyl-sn-glycero-3-phosphoethanolamine zwitterion + hydron + tetradecanoate | periplasm | - | HPMMEPBK_03104 | -
__Ecoli_panGEMs__MDDCP3pp: Murein D,D-carboxypeptidase (murein5p5p) (periplasm) | H2O + Two linked disacharide pentapeptide murein units (uncrosslinked, middle of chain) => D-alanine + Two linked disacharide pentapeptide and tetrapeptide murein units (uncrosslinked, middle of chain) | periplasm | - | HPMMEPBK_04330 or HPMMEPBK_02438 or HPMMEPBK_04540 or HPMMEPBK_01131 or HPMMEPBK_01591 or HPMMEPBK_04088 | -
__Ecoli_panGEMs__AGM4PH: N-Acetyl-D-glucosamine(anhydrous)N-Acetylmuramyl-tetrapeptide beta -1,4-N-acetylglucosaminidase | N-Acetyl-D-glucosamine(anhydrous)N-Acetylmuramyl-tetrapeptide + H2O => N-acetyl-D-glucosamine + 1,6-anhydrous-N-Acetylmuramyl-tetrapeptide | cytosol | - | HPMMEPBK_00210 | -
__Ecoli_panGEMs__AM4PCP: Anhydrous-N-Acetylmuramyl-tetrapeptide L,D-carboxypeptidase | 1,6-anhydrous-N-Acetylmuramyl-tetrapeptide + H2O => D-alanine + 1,6-anhydrous-N-Acetylmuramyl-tripeptide | cytosol | - | HPMMEPBK_00274 | -
__Ecoli_panGEMs__AM4PA: Anhydrous-N-Acetylmuramyl-tetrapeptide amidase | 1,6-anhydrous-N-Acetylmuramyl-tetrapeptide + H2O => L-alanine-D-glutamate-meso-2,6-diaminoheptanedioate-D-alanine + 1,6-anhydro-N-acetyl-beta-muramate | cytosol | - | HPMMEPBK_03833 | -
__Ecoli_panGEMs__MLDCP2App: Murein L,D-carboxypeptidase (murein5p5p) (periplasm) | H2O + Two linked disacharide pentapeptide murein units (uncrosslinked, middle of chain) => D-alanyl-D-alanine zwitterion + Two linked disacharide pentapeptide and tripeptide murein units (uncrosslinked, middle of chain) | periplasm | - | HPMMEPBK_00216 or HPMMEPBK_00777 or HPMMEPBK_04519 or HPMMEPBK_00032 or HPMMEPBK_01089 | -
__Ecoli_panGEMs__PGPP120pp: Phosphatidylglycerol phosphate phosphatase (periplasm, n-C14:0) | H2O + Phosphatidylglycerophosphate (didodecanoyl, n-C12:0) => Phosphatidylglycerol (didodecanoyl, n-C12:0) + phosphate | periplasm | - | HPMMEPBK_04130 or HPMMEPBK_00364 | -
__Ecoli_panGEMs__PGPP181pp: Phosphatidylglycerol phosphate phosphatase (periplasm, n-C18:1) | H2O + Phosphatidylglycerophosphate (dioctadec-11-enoyl, n-C18:1) => Phosphatidylglycerol (dioctadec-11-enoyl, n-C18:1) + phosphate | periplasm | - | HPMMEPBK_04130 or HPMMEPBK_00364 | -
__Ecoli_panGEMs__LPLIPAL2G140: Lysophospholipase L2 (2-acylglycerophosphoglycerol, n-C14:0) | 2-Acyl-sn-glycero-3-phosphoglycerol (n-C14:0) + H2O => sn-glycero-3-phosphoglycerol(1-) + hydron + tetradecanoate | cytosol | - | HPMMEPBK_03108 | -
__Ecoli_panGEMs__LPLIPAL2G160: Lysophospholipase L2 (2-acylglycerophosphoglycerol, n-C16:0) | 2-Acyl-sn-glycero-3-phosphoglycerol (n-C16:0) + H2O => sn-glycero-3-phosphoglycerol(1-) + hydron + hexadecanoate | cytosol | - | HPMMEPBK_03108 | -
__Ecoli_panGEMs__LPLIPAL2G120: Lysophospholipase L2 (2-acylglycerophosphoglycerol, n-C12:0) | 2-Acyl-sn-glycero-3-phosphoglycerol (n-C12:0) + H2O => dodecanoate + sn-glycero-3-phosphoglycerol(1-) + hydron | cytosol | - | HPMMEPBK_03108 | -
__Ecoli_panGEMs__PETNT161pp: Phosphoethanolamine transferase (c-C16:1) | (Kdo)2-lipid A(6-) (E. coli) + Phosphatidylethanolamine (dihexadec-9enoyl, n-C16:1) => 1,2-di-palmitoleoyl-2-sn-glycerol + Phosphoethanolamine KDO(2)-lipid (A) | periplasm | - | HPMMEPBK_02829 | -
__Ecoli_panGEMs__PSSA160: Phosphatidylserine syntase (n-C16:0) | CDP-dipalmitoyl-sn-glycerol(2-) + L-serine => cytidine 5'-monophosphate(2-) + hydron + Phosphatidylserine (dihexadecanoyl, n-C16:0) | cytosol | - | HPMMEPBK_01741 | -
__Ecoli_panGEMs__PGPP161pp: Phosphatidylglycerol phosphate phosphatase (periplasm, n-C16:1) | H2O + Phosphatidylglycerophosphate (dihexadec-9-enoyl, n-C16:1) => Phosphatidylglycerol (dihexadec-9-enoyl, n-C16:1) + phosphate | periplasm | - | HPMMEPBK_04130 or HPMMEPBK_00364 | -
__Ecoli_panGEMs__PLIPA1E141pp: Phospholipase A1 (phosphatidylethanolamine, n-C14:1) (periplasm) | H2O + Phosphatidylethanolamine (ditetradec-7-enoyl, n-C14:1) => 2-Acyl-sn-glycero-3-phosphoethanolamine (n-C14:1) + hydron + myristoleate | periplasm | - | HPMMEPBK_03104 | -
__Ecoli_panGEMs__LPLIPAL2E120: Lysophospholipase L2 (2-acylglycerophosphoethanolamine, n-C12:0) | 2-Acyl-sn-glycero-3-phosphoethanolamine (n-C12:0) + H2O => dodecanoate + glycerophosphatidylethanolamine + hydron | cytosol | - | HPMMEPBK_03108 | -
__Ecoli_panGEMs__PLIPA2E120pp: Phospholipase A2 (phosphatidylethanolamine, n-C12:0) (periplasm) | H2O + Phosphatidylethanolamine (didodecanoyl, n-C12:0) => PE(12:0/0:0) + dodecanoate + hydron | periplasm | - | HPMMEPBK_03104 | -
__Ecoli_panGEMs__LPLIPAL2A120: Lysophospholipase L2 (2-acylglycerophosphotidate, n-C12:0) | 2-dodecanoyl-sn-glycerol 3-phosphate + H2O => dodecanoate + sn-glycerol 3-phosphate(2-) + 2 hydron | cytosol | - | HPMMEPBK_03108 | -
__Ecoli_panGEMs__PLIPA2E161pp: Phospholipase A2 (phosphatidylethanolamine, n-C16:1) (periplasm) | H2O + Phosphatidylethanolamine (dihexadec-9enoyl, n-C16:1) => 1-Acyl-sn-glycero-3-phosphoethanolamine (n-C16:1) + hydron + palmitoleate | periplasm | - | HPMMEPBK_03104 | -
__Ecoli_panGEMs__LPLIPAL1E161pp: Lysophospholipase L1 (2-acylglycerophosphoethanolamine, n-C16:1) (periplasm) | 1-Acyl-sn-glycero-3-phosphoethanolamine (n-C16:1) + H2O => glycerophosphatidylethanolamine + hydron + palmitoleate | periplasm | - | HPMMEPBK_04208 | -
__Ecoli_panGEMs__LPLIPAL2A140: Lysophospholipase L2 (2-acylglycerophosphotidate, n-C14:0) | 2-tetradecanoyl-sn-glycerol 3-phosphate + H2O => sn-glycerol 3-phosphate(2-) + 2 hydron + tetradecanoate | cytosol | - | HPMMEPBK_03108 | -
__Ecoli_panGEMs__LPLIPAL2A160: Lysophospholipase L2 (2-acylglycerophosphotidate, n-C16:0) | 2-hexadecanoyl-sn-glycerol 3-phosphate + H2O => sn-glycerol 3-phosphate(2-) + 2 hydron + hexadecanoate | cytosol | - | HPMMEPBK_03108 | -
__Ecoli_panGEMs__LPLIPAL2A161: Lysophospholipase L2 (2-acylglycerophosphotidate, n-C16:1) | 2-hexadec-9-enoyl-sn-glycerol 3-phosphate + H2O => sn-glycerol 3-phosphate(2-) + 2 hydron + palmitoleate | cytosol | - | HPMMEPBK_03108 | -
__Ecoli_panGEMs__LPLIPAL2A180: Lysophospholipase L2 (2-acylglycerophosphotidate, n-C18:0) | 2-octadecanoyl-sn-glycerol 3-phosphate + H2O => sn-glycerol 3-phosphate(2-) + 2 hydron + octadecanoate | cytosol | - | HPMMEPBK_03108 | -
__Ecoli_panGEMs__LPLIPAL2A181: Lysophospholipase L2 (2-acylglycerophosphotidate, n-C18:1) | 2-octadec-11-enoyl-sn-glycerol 3-phosphate + H2O => sn-glycerol 3-phosphate(2-) + 2 hydron + oleate | cytosol | - | HPMMEPBK_03108 | -
__Ecoli_panGEMs__CPMPS: Cyclic pyranopterin monophosphate synthase | GTP(4-) + H2O => Cyclic pyranopterin monophosphate + diphosphate(3-) | cytosol | - | HPMMEPBK_04483 and HPMMEPBK_04481 | -
__Ecoli_panGEMs__LIPATPT: Lipoate-ATP adenylate transferase | ATP(4-) + (R)-lipoic acid => Lipoyl-AMP + diphosphate(3-) | cytosol | - | HPMMEPBK_03712 | -
__Ecoli_panGEMs__LIPAMPL: Lipoyl-adenylate protein ligase | Lipoyl-AMP => adenosine 5'-monophosphate(2-) + Lipoate (protein bound) | cytosol | - | HPMMEPBK_03712 | -
__Ecoli_panGEMs__METGLCUR: 1-O-Methyl-Beta-D-glucuronidase | H2O + 1-O-methyl-Beta-D-glucuronate => D-glucopyranuronate + methanol | cytosol | - | HPMMEPBK_00713 | -
__Ecoli_panGEMs__FEENTERES: Enterochelin Esterase (Fe containing) | Fe-enterobactin + H2O => 2-3-dihydroxybenzoylserine trimer-Fe-III | cytosol | - | HPMMEPBK_04282 | -
__Ecoli_panGEMs__FE3DHBZS3R: Fe(III)-(2,3-dihydroxybenzoylserine)3 reductase via NADPH | 2 2-3-dihydroxybenzoylserine trimer-Fe-III + NADPH(4-) => 2 2-3-dihydroxybenzoylserine trimer + 2 iron(2+) + 3 hydron + NADP(3-) | cytosol | - | HPMMEPBK_02328 | -
TEO2M: tellurite methyltransferase | (S)-S-adenosyl-L-methionine + tellurite => S-adenosyl-L-homocysteine zwitterion + methanetelluronate(1-) | cytosol | - | HPMMEPBK_00495 | -
__Ecoli_panGEMs__PAI2I: Phospho-AI-2 isomerase | (2S)-2-hydroxy-3,4-diketopentyl phosphate(2-) => 3-hydroxy-5-phosphonooxypentane-2,4-dione | cytosol | - | HPMMEPBK_00639 | -
__Ecoli_panGEMs__XYHDL: ?-D-xyloside xylohydrolase | H2O + Isoprimeverose => D-glucopyranose + D-xylopyranose | cytosol | - | HPMMEPBK_02941 | -
__Ecoli_panGEMs__PETNT181pp: Phosphoethanolamine transferase (c-C16:1) | (Kdo)2-lipid A(6-) (E. coli) + Phosphatidylethanolamine (dioctadec-11-enoyl, n-C18:1) => 1,2-di-[(11Z)-octadecenoyl]glycerol + Phosphoethanolamine KDO(2)-lipid (A) | periplasm | - | HPMMEPBK_02829 | -
__Ecoli_panGEMs__ACP1p: Acid phosphatase (FMN) | FMN + H2O => phosphate + riboflavin | periplasm | - | HPMMEPBK_04096 | -
__Ecoli_panGEMs__2HPTCOAT: 2-hydroxycyclohepta-1,4,6-triene-1-carboxyl-CoA thioesterase | 2-hydroxycyclohepta-1,4,6-triene-1-carboxyl-CoA + H2O => 2-hydroxycyclohepta-1,4,6-triene-1-carboxylate + coenzyme A(4-) | cytosol | - | HPMMEPBK_00468 | -
__Ecoli_panGEMs__R08991: cyclic bis(3'->5')diguanylate 3'-guanylylhydrolase | Ecoli_panGEMs__C16463 + H2O => pGpG(3-) | cytosol | - | HPMMEPBK_00916 and HPMMEPBK_04534 and HPMMEPBK_01294 and HPMMEPBK_01556 and HPMMEPBK_02808 and HPMMEPBK_02185 and HPMMEPBK_03364 and HPMMEPBK_04171 and HPMMEPBK_00247 | -
__Ecoli_panGEMs__R00601: S-adenosyl-L-methionine:tRNA 5-(aminomethyl)-2-thiouridylate N-methyltransferase | Ecoli_panGEMs__C11478 + (S)-S-adenosyl-L-methionine => Ecoli_panGEMs__C04728 + S-adenosyl-L-homocysteine zwitterion | cytosol | - | HPMMEPBK_01440 | -
__Ecoli_panGEMs__R10002: 6-carboxy-5,6,7,8-tetrahydropterin ammonia-lyase | Ecoli_panGEMs__cph4 => 7-carboxylato-7-deazaguanine + Ecoli_panGEMs__nh4 | cytosol | - | HPMMEPBK_01956 | -
__Ecoli_panGEMs__R00577: acyl-CoA:L-glutamine N-acyltransferase | Ecoli_panGEMs__acoa + L-glutamine => Ecoli_panGEMs__C02716 + coenzyme A(4-) | cytosol | - | HPMMEPBK_02029 | -
__Ecoli_panGEMs__R12635: N4-acetylcytidine amidohydrolase | Ecoli_panGEMs__C22293 + H2O => acetate + cytidine | cytosol | - | HPMMEPBK_02119 | -
__Ecoli_panGEMs__R04273: peptidylproline cis-trans-isomerase | Ecoli_panGEMs__C03798 => Ecoli_panGEMs__C03633 | cytosol | - | HPMMEPBK_02623 and HPMMEPBK_02640 and HPMMEPBK_03060 and HPMMEPBK_03554 and HPMMEPBK_03755 and HPMMEPBK_04237 | -
__Ecoli_panGEMs__CCP: ferrocytochrome-c:hydrogen-peroxide oxidoreductase | 2 Ecoli_panGEMs__focytcc553 + Ecoli_panGEMs__h2o2 => 2 Ecoli_panGEMs__ficytc + 2 H2O | cytosol | - | HPMMEPBK_02797 | -
__Ecoli_panGEMs__R11202: [Wnt]-O-(9Z)-hexadec-9-enoyl-L-serine acylhydrolase | Ecoli_panGEMs__C21171 + H2O => Ecoli_panGEMs__C08362 + Ecoli_panGEMs__C21172 | cytosol | - | HPMMEPBK_03530 and HPMMEPBK_04380 | -
__Ecoli_panGEMs__R06264: dolichyl beta-D-glucosyl-phosphate:alpha-D-Glc-(1->3)-alpha-D-Glc-(1->3)-alpha-D-Man-(1->2)-alpha-D-Man-(1->2)-alpha-D-Man-(1->3)-[alpha-D-Man-(1->2)-alpha-D-Man-(1->3)-[alpha-D-Man-(1->2)-alpha-D-Man-(1->6)]-alpha-D-Man-(1->6)]-beta-D-Man-(1->4)-beta-D-GlcNAc-(1->4)-alpha-D-GlcNAc-diphosphodolichol alpha-1,2-glucosyltransferase (configuration-retaining) | Ecoli_panGEMs__G10599 + Ecoli_panGEMs__G10618 => Ecoli_panGEMs__G00008 + Ecoli_panGEMs__G10622 | cytosol | - | HPMMEPBK_04079 | -
__Ecoli_panGEMs__R02030: CDP-diacylglycerol:phosphatidylglycerol diacylglycerolphosphotransferase (CMP-forming) | Ecoli_panGEMs__cdpdag_cho + Ecoli_panGEMs__pglyc_cho => Ecoli_panGEMs__clpn_cho + cytidine 5'-monophosphate(2-) | cytosol | - | HPMMEPBK_00151 | -
__Ecoli_panGEMs__GGCLUT2: glutathione gamma-glutamyl cyclotransferase (5-oxo-L-proline producing) | glutathionate(1-) => Ecoli_panGEMs__5oxpro + L-cysteinylglycine zwitterion | cytosol | - | HPMMEPBK_00303 | -
__Ecoli_panGEMs__R05790: 2-O-(alpha-D-mannosyl)-3-phosphoglycerate phosphohydrolase | Ecoli_panGEMs__C11516 + H2O => Ecoli_panGEMs__manglyc + phosphate | cytosol | - | HPMMEPBK_01053 | -
__Ecoli_panGEMs__RBK_Dr: ATP:D-ribulose 5-phosphotransferase | ATP(4-) + D-ribulose => ADP(3-) + D-ribulose 5-phosphate(2-) | cytosol | - | HPMMEPBK_01982 | -
__Ecoli_panGEMs__FECRMexs: Ferrichrome Fe(III)-loading reaction (spontaneous) | iron(3+) + Ferrichrome minus Fe(III) => Ferrichrome | extracellular space | - | none (spontaneous) | -
__Ecoli_panGEMs__ARBTNexs: Aerobactin Fe-loading reaction (spontaneous) | aerobactinate(3-) + iron(3+) => Aerobactin | extracellular space | - | none (spontaneous) | -
__Ecoli_panGEMs__FEOXAMexs: Ferroxamine Fe3-loading reaction (spontaneous) | iron(3+) + Ferroxamine minus Fe(3) => Generic ferrioxamine-Fe-III | extracellular space | - | none (spontaneous) | -
__Ecoli_panGEMs__FEENTERexs: Enterobactin Fe(III) binding (spontaneous) | enterobactin + iron(3+) => Fe-enterobactin | extracellular space | - | none (spontaneous) | -
__Ecoli_panGEMs__FE3HOXexs: Fe(III) hydroxamate Fe-loading reaction (spontaneaous) | iron(3+) + Fe(III)hydoxamate, unloaded => Fe(III)hydroxamate | extracellular space | - | none (spontaneous) | -
__Ecoli_panGEMs__CPGNexs: Coprogen Fe-loading reaction (spontaneaous) | Coprogen unloaded (no Fe(III)) + iron(3+) => Coprogen | extracellular space | - | none (spontaneous) | -
__Ecoli_panGEMs__FE3DCITexs: Dicitrate Fe(III) binding (spontaneous) | 2 citrate(3-) + iron(3+) => Fe(III)dicitrate | extracellular space | - | none (spontaneous) | -
__Ecoli_panGEMs__GMAND: GDP-D-mannose dehydratase | GDP-alpha-D-mannose(2-) => Ecoli_panGEMs__gdpofuc_DUP1 + H2O | cytosol | - | HPMMEPBK_01154 and HPMMEPBK_01155 | -
__Ecoli_panGEMs__GDMANE: GDP-4-dehydro-6-deoxy-D-mannose epimerase | Ecoli_panGEMs__gdpofuc_DUP1 => GDP-4-dehydro-6-deoxy-alpha-D-mannose(2-) | cytosol | - | GAP | -
__Ecoli_panGEMs__O16AP1pp: O16 antigen polymerase (periplasm) | 2 O16 antigen undecaprenyl diphosphate => hydron + (O16 antigen)x2 undecaprenyl diphosphate + ditrans,polycis-undecaprenyl diphosphate(3-) | periplasm | - | GAP | -
__Ecoli_panGEMs__O16AP2pp: O16 antigen polymerase (periplasm) | (O16 antigen)x2 undecaprenyl diphosphate + O16 antigen undecaprenyl diphosphate => hydron + (O16 antigen)x3 undecaprenyl diphosphate + ditrans,polycis-undecaprenyl diphosphate(3-) | periplasm | - | GAP | -
__Ecoli_panGEMs__O16AP3pp: O16 antigen polymerase (periplasm) | (O16 antigen)x3 undecaprenyl diphosphate + O16 antigen undecaprenyl diphosphate => hydron + (O16 antigen)x4 undecaprenyl diphosphate + ditrans,polycis-undecaprenyl diphosphate(3-) | periplasm | - | GAP | -
__Ecoli_panGEMs__O16A4Lpp: O16 anitgen (x4) ligase (periplasm) | Core oligosaccharide lipid A + (O16 antigen)x4 undecaprenyl diphosphate => hydron + (O16 antigen)x4 core oligosaccharide lipid A + ditrans,polycis-undecaprenyl diphosphate(3-) | periplasm | - | GAP | -
ACONTa_1: aconitase (half-reaction A, Citrate hydro-lyase) | citrate(3-) <=> cis-aconitate(3-) + H2O | cytosol | - | HPMMEPBK_03841 or HPMMEPBK_00362 | -
__Ecoli_panGEMs__FEENTERR4: Fe-enterobactin reduction via nadph | 2 Fe-enterobactin + NADPH(4-) => 2 enterobactin + 2 iron(2+) + hydron + NADP(3-) | cytosol | - | HPMMEPBK_02328 | -
__Ecoli_panGEMs__FE3DCITR5: Ferric-dicitrate reductase via nadph | 2 Fe(III)dicitrate + NADPH(4-) => 4 citrate(3-) + 2 iron(2+) + hydron + NADP(3-) | cytosol | - | HPMMEPBK_02328 | -